2775506928_genes (wtscott31/megasphaera-mjr8396c-gem): 3-chlorocatechol degradation I (ortho)
Organism: an organism or community that the file does not name
3 reactions and 2 genes.

1. 3-oxoadipate:NAD+ oxidoreductase, EC 1.3.1.32
   H+ + NADH + Maleylacetate => NAD + 3-Oxoadipate  (cytosol)
   Genes: 2776383028 or 2776383276
   KEGG R02988; MetaNetX MNXR107871

2. 3-oxoadipate:NADP+ oxidoreductase, EC 1.3.1.32
   H+ + NADPH + Maleylacetate => NADP + 3-Oxoadipate  (cytosol)
   Genes: 2776383028 or 2776383276
   KEGG R02989; MetaNetX MNXR107872

3. maleylacetate reductase, EC 1.3.1.32
   H+ + NADH + 5-Methylmaleylacetate => NAD + 2-Methyl-3-oxoadipate  (cytosol)
   Genes: 2776383028 or 2776383276

Genes: 2776383028, 2776383276